# Cysteine and methionine metabolism - Jeotgalibaca sp. MA1X17-3
KEGG pathway jem00270
Organism: Jeotgalibaca sp. MA1X17-3 (Prokaryotes > Bacteria > Bacilli > Jeotgalibaca)
Derived from the reference map by orthology, which does not show that the pathway is active here.
Class: Metabolism > Amino acid metabolism

Methionine biosynthesis, aspartate => homoserine => methionine (module M00017, partly present)
1. L-Aspartate => 4-Phospho-L-aspartate. ATP + L-Aspartate <=> ADP + 4-Phospho-L-aspartate (R00480, EC 2.7.2.4). Catalysed by aspartate kinase: LZ578_05370.
2. 4-Phospho-L-aspartate => L-Aspartate 4-semialdehyde. L-Aspartate 4-semialdehyde + Orthophosphate + NADP+ <=> 4-Phospho-L-aspartate + NADPH + H+ (R02291, EC 1.2.1.11). Catalysed by aspartate-semialdehyde dehydrogenase: LZ578_08050.
3. L-Aspartate 4-semialdehyde <=> L-Homoserine. L-Homoserine + NAD+ <=> L-Aspartate 4-semialdehyde + NADH + H+ (R01773, EC 1.1.1.3). Catalysed by homoserine dehydrogenase: LZ578_09055. Alternatively: L-Homoserine + NADP+ <=> L-Aspartate 4-semialdehyde + NADPH + H+ (R01775, EC 1.1.1.3). Catalysed by homoserine dehydrogenase: LZ578_09055.
4. L-Homoserine <=> O-Succinyl-L-homoserine. Reaction R01777. No gene is listed for this step.
5. O-Succinyl-L-homoserine => L-Cystathionine. Reaction R03260. No gene is listed for this step.
6. From the product of step 3: L-Homoserine => O-Phospho-L-homoserine. ATP + L-Homoserine <=> ADP + O-Phospho-L-homoserine (R01771, EC 2.7.1.39). Catalysed by homoserine kinase: thrB (LZ578_09050).
7. O-Phospho-L-homoserine => L-Cystathionine. Reaction R13363. No gene is listed for this step.
8. L-Cystathionine => L-Homocysteine. L-Cystathionine + H2O <=> L-Homocysteine + Ammonia + Pyruvate (R01286, EC 4.4.1.13). Catalysed by cysteine-S-conjugate beta-lyase: LZ578_02955.
9. L-Homocysteine => L-Methionine. Reaction R00946 or R04405. No gene is listed for this step.

Further reactions
5'-Methylthioadenosine => 5-Methylthio-D-ribose. 5'-Methylthioadenosine + H2O <=> Adenine + 5-Methylthio-D-ribose (R01401, EC 3.2.2.9). Catalysed by adenosylhomocysteine nucleosidase: LZ578_08880.
S-Adenosyl-L-homocysteine => S-Ribosyl-L-homocysteine. S-Adenosyl-L-homocysteine + H2O <=> S-Ribosyl-L-homocysteine + Adenine (R00194, EC 3.2.2.9). Catalysed by adenosylhomocysteine nucleosidase: LZ578_08880.
S-Ribosyl-L-homocysteine => L-Homocysteine. S-Ribosyl-L-homocysteine <=> (S)-4,5-Dihydroxypentane-2,3-dione + L-Homocysteine (R01291, EC 4.4.1.21). Catalysed by S-ribosylhomocysteine lyase: LZ578_00080.
2-Oxobutanoate <=> (S)-2-Aminobutanoate. (S)-2-Aminobutanoate + 2-Oxoglutarate <=> 2-Oxobutanoate + L-Glutamate (R10991, EC 2.6.1.42). Catalysed by branched-chain amino acid aminotransferase: LZ578_05660.
(S)-2-Aminobutanoate => gamma-L-Glutamyl-L-2-aminobutyrate. ATP + L-Glutamate + (S)-2-Aminobutanoate <=> ADP + Orthophosphate + gamma-L-Glutamyl-L-2-aminobutyrate (R10993, EC 6.3.2.2). Catalysed by glutamate---cysteine ligase: gshAB (LZ578_08460).
L-Cysteine <=> Pyruvate. L-Cysteine + H2O <=> Hydrogen sulfide + Pyruvate + Ammonia (R00782, EC 4.4.1.13). Catalysed by cysteine-S-conjugate beta-lyase: LZ578_02955.
Mercaptopyruvate => 3-Mercaptolactate. 3-Mercaptolactate + NAD+ <=> Mercaptopyruvate + NADH + H+ (R03104, EC 1.1.1.27). Catalysed by L-lactate dehydrogenase: LZ578_03465.
Mercaptopyruvate => Pyruvate. Mercaptopyruvate + Thioredoxin <=> Hydrogen sulfide + Pyruvate + Thioredoxin disulfide (R03105, EC 2.8.1.2). Catalysed by thiosulfate/3-mercaptopyruvate sulfurtransferase: LZ578_11810.
L-Cystine => Thiocysteine. L-Cystine + H2O <=> Pyruvate + Ammonia + Thiocysteine (R02408, EC 4.4.1.13). Catalysed by cysteine-S-conjugate beta-lyase: LZ578_02955.
L-Serine => Dehydroalanine. L-Serine <=> Dehydroalanine + H2O (R00590, EC 4.3.1.17). Catalysed by L-serine dehydratase: sdaAA (LZ578_04840), LZ578_04845.
3-Phosphonooxypyruvate <=> 3-Phospho-D-glycerate. 3-Phospho-D-glycerate + NAD+ <=> 3-Phosphonooxypyruvate + NADH + H+ (R01513, EC 1.1.1.95). Catalysed by D-3-phosphoglycerate dehydrogenase / 2-oxoglutarate reductase: LZ578_05570.
